pyridoxal 5'-phosphate biosynthesis I in an organism or community that the file does not name
Subsystem of MAG1 (Sahak212/metabolic_models), a genome-scale metabolic model of an organism or community that the file does not name. It holds 3 reactions and 2 genes.

- 2-Oxoglutarate + phosphoserine ⇌ L-Glutamate + 3-Phosphonooxypyruvate in the cytosol. 3-Phosphoserine:2-oxoglutarate aminotransferase (EC 2.6.1.52), encoded by gnl_Prokka_MAG1_2_1265429_1264353.
- 2-Oxoglutarate + 4-(Phosphonooxy)-threonine ⇌ L-Glutamate + 2-Oxo-3-hydroxy-4-phosphobutanoate in the cytosol. O-Phospho-4-hydroxy-L-threonine:2-oxoglutarate aminotransferase (EC 2.6.1.52), encoded by gnl_Prokka_MAG1_2_1265429_1264353.
- NAD + 4-Phosphoerythronate ⇌ H+ + NADH + 2-Oxo-3-hydroxy-4-phosphobutanoate in the cytosol. 4-phospho-D-erythronate:NAD+ 2-oxidoreductase (EC 1.1.1.290), encoded by gnl_Prokka_MAG1_2_1617006_1618583.

Genes: gnl_Prokka_MAG1_2_1265429_1264353, gnl_Prokka_MAG1_2_1617006_1618583